486.156 (emmamglass/ProbioticsAndWomensHealth): Pyrimidine metabolism
Organism: Neisseria lactamica
46 reactions and 39 genes.
The model file names no subsystems; reactions are grouped by the subsystem or pathway that their identifiers have in BiGG, VMH, KEGG or MetaCyc, so a group may be only a fragment of its pathway.
The model names genes by KEGG entries, such as nla:NLA_11420. These are probably homologs, not this organism's own genes.

1. ATP:UDP phosphotransferase, EC 2.7.4.6
   UDP + ATP <-> UTP + ADP  (cytosol)
   Genes: nla:NLA_11420

2. CTP synthase, EC 6.3.4.2
   H2O + ATP + L-Glutamine + UTP -> ADP + Phosphate + L-Glutamate + CTP + 2 H+  (cytosol)
   Genes: nmq:NMBM04240196_0675 or hhm:BN341_18130

3. ATP:CDP phosphotransferase, EC 2.7.4.6
   CDP + ATP <-> CTP + ADP  (cytosol)
   Genes: nla:NLA_11420

4. CTP aminohydrolase, EC 3.5.4.13
   H2O + CTP + H+ <-> NH3 + UTP  (cytosol)
   Genes: nla:NLA_13880

5. Utp:Ammonia Ligase (Adp-Forming), EC 6.3.4.2
   ATP + NH3 + UTP -> ADP + Phosphate + CTP + 2 H+  (cytosol)
   Genes: nmq:NMBM04240196_0675 or hhm:BN341_18130

6. Atp:2'-Deoxy-5-Hydroxymethylcytidine-5'-Diphosphate Phosphotransferase, EC 2.7.4.6
   2'-Deoxy-5-hydroxymethylcytidine-5'-diphosphate + ATP <-> 2'-Deoxy-5-hydroxymethylcytidine-5'-triphosphate + ADP  (cytosol)
   Genes: nla:NLA_11420

7. OPRT, EC 2.4.2.10
   Orotidylic acid + PPi + H+ <-> PRPP + Orotate  (cytosol)
   Genes: nmi:NMO_0292

8. UMP diphosphorylase, EC 2.4.2.9
   Uracil + PRPP -> PPi + H+ + UMP  (cytosol)
   Genes: nla:NLA_14560

9. Ump Kinase, EC 2.7.4.14, 2.7.4.22, 2.7.4.4
   ATP + H+ + UMP <-> ADP + UDP  (cytosol)
   Genes: nla:NLA_11350 or nfv:FAH67_10480

10. Rxnqt-4150, EC 3.1.3.5
   H2O + UMP -> Phosphate + Uridine  (cytosol)
   Genes: bana:BARAN1_0251 or pib:BBD41_29180 or nmp:NMBB_1061 or vpn:A21D_00711

11. Cytidine Deaminase, EC 3.5.4.5
   Cytidine + H2O + H+ <-> Uridine + NH3  (cytosol)
   Genes: dau:Daud_2046

12. (S)-dihydroorotate:quinone oxidoreductase, EC 1.3.5.2
   S-Dihydroorotate + Chinone <-> Orotate + Quinol  (cytosol)
   Genes: nla:NLA_1860

13. CARBPSYN-RXN, EC 6.3.5.5
   H2O + 2 ATP + L-Glutamine + H2CO3 -> Carbamoylphosphate + 2 ADP + Phosphate + L-Glutamate + 2 H+  (cytosol)
   Genes: nmc:NMC0370 or nla:NLA_17990 or haxi:HAALTHF_04080n

14. ASPCARBTRANS-RXN, EC 2.1.3.2
   L-Aspartate + Carbamoylphosphate -> N-Carbamoyl-L-aspartate + Phosphate + H+  (cytosol)
   Genes: nme:NMB0106 or nla:NLA_0470

15. Dihydroorotase, EC 3.5.2.3
   H+ + N-Carbamoyl-L-aspartate <-> H2O + S-Dihydroorotate  (cytosol)
   Genes: ncz:NCTC10294_00316

16. Cytidylate Kinase, EC 2.7.4.14, 2.7.4.25
   ATP + CMP + H+ <-> ADP + CDP  (cytosol)
   Genes: nla:NLA_11350

17. 2'-Deoxycytidine diphosphate:oxidized-thioredoxin 2'-oxidoreductase, EC 1.17.4.1
   CDP + trdrd <-> H2O + dCDP + trdox  (cytosol)
   Genes: nmi:NMO_1131 or nla:NLA_11270

18. Dcdp Phosphotransferase, EC 2.7.4.6
   dCDP + ATP <-> dCTP + ADP  (cytosol)
   Genes: nla:NLA_11420

19. Dctp Deaminase, EC 3.5.4.13
   H2O + H+ + dCTP <-> NH3 + dUTP  (cytosol)
   Genes: nla:NLA_13880

20. Dutp Pyrophosphatase, EC 3.6.1.19, 3.6.1.23
   dUTP + H2O -> dUMP + PPi + 2 H+  (cytosol)
   Genes: nla:NLA_15930 or nla:NLA_13460 or gct:GC56T3_0826

21. ATP:dUMP phosphotransferase, EC 2.7.4.4, 2.7.4.9
   ATP + H+ + dUMP <-> ADP + dUDP  (cytosol)
   Genes: nla:NLA_15720

22. Dudp Phosphotransferase, EC 2.7.4.6
   dUDP + ATP <-> ADP + dUTP  (cytosol)
   Genes: nla:NLA_11420

23. 2'-Deoxyuridine 5'-diphosphate:oxidized-thioredoxin, EC 1.17.4.1
   UDP + trdrd <-> H2O + dUDP + trdox  (cytosol)
   Genes: nmi:NMO_1131 or nla:NLA_11270

24. Thioredoxin Reductase (Nadph), EC 1.6.4.5, 1.8.1.9
   NADPH + H+ + trdox <-> NADP + trdrd  (cytosol)
   Genes: hdl:HALDL1_09755 or sali:L593_11230 or git:C6V83_10585 or nme:NMB1324 or ipo:Ilyop_2474 or myv:G155_13275

25. 5'-Nucleotidase (Dump), EC 3.1.3.5
   H2O + dUMP -> Phosphate + Deoxyuridine  (cytosol)
   Genes: bana:BARAN1_0251 or pib:BBD41_29180 or nmp:NMBB_1061 or vpn:A21D_00711

26. Deoxycytidine aminohydrolase, EC 3.5.4.14, 3.5.4.5
   Deoxycytidine + H2O + H+ <-> Deoxyuridine + NH3  (cytosol)
   Genes: dau:Daud_2046

27. 5,10-Methylenetetrahydrofolate:dUMP C-methyltransferase, EC 2.1.1.45
   5-10-Methylenetetrahydrofolate + dUMP -> dTMP + Dihydrofolate  (cytosol)
   Genes: nmm:NMBM01240149_0478

28. Thymidylate Kinase, EC 2.7.4.12, 2.7.4.13, 2.7.4.9
   dTMP + ATP + H+ <-> ADP + dTDP  (cytosol)
   Genes: nla:NLA_15720

29. Dtdp Phosphotransferase, EC 2.7.4.6
   dTDP + ATP <-> TTP + ADP  (cytosol)
   Genes: nla:NLA_11420

30. 5'-nucleotidase (dTMP), EC 3.1.3.35, 3.1.3.5
   H2O + dTMP -> Thymidine + Phosphate  (cytosol)
   Genes: bana:BARAN1_0251 or pib:BBD41_29180 or nmp:NMBB_1061 or vpn:A21D_00711

31. Cytidylate Kinase, EC 2.7.4.14, 2.7.4.25
   dCMP + ATP + H+ <-> ADP + dCDP  (cytosol)
   Genes: nla:NLA_11350

32. Cytidine-5'-Monophosphate Phosphoribohydrolase, EC 3.2.2.10
   H2O + CMP <-> Cytosine + alpha-D-Ribose 5-phosphate  (cytosol)
   Genes: pdag:4362423_00878

33. Cytosine aminohydrolase, EC 3.5.4.1
   H2O + H+ + Cytosine -> NH3 + Uracil  (cytosol)
   Genes: nma:NMA1129

34. 5,6-Dihydrouracil:NAD+ oxidoreductase, EC 1.3.1.1
   Hydrouracil + NAD <-> NADH + H+ + Uracil  (cytosol)
   Genes: cpor:BED41_04860

35. Cytidine ribohydrolase, EC 3.2.2.3, 3.2.2.8
   H2O + Cytidine <-> D-Ribose + Cytosine  (cytosol)

36. P1,P4-Bis(5'-Uridyl)-Tetraphosphate Uridylohydrolase, EC 3.6.1.17
   UppppU + H2O -> UTP + H+ + UMP  (cytosol)
   Genes: ttn:TTX_1445

37. 3-Hydroxypropionate:Nadp+ Oxidoreductase, EC 1.1.1.-, 1.1.1.298
   Hydracrylic acid + NADP <-> 3-Oxopropanoate + NADPH + H+  (cytosol)
   Genes: nmn:NMCC_0865

38. 5'-Nucleotidase (Dcmp), EC 3.1.3.-, 3.1.3.5
   H2O + dCMP -> Phosphate + Deoxycytidine  (cytosol)
   Genes: bana:BARAN1_0251 or pib:BBD41_29180 or nmp:NMBB_1061 or vpn:A21D_00711

39. Cytidine-5'-Monophosphate Phosphohydrolase, EC 3.1.3.5, 3.1.3.91
   H2O + CMP -> Phosphate + Cytidine  (cytosol)
   Genes: bana:BARAN1_0251 or pib:BBD41_29180 or nmp:NMBB_1061 or vpn:A21D_00711

40. 2',3'-Cyclic UMP 3'-nucleotidohydrolase, EC 3.1.4.16
   2',3'-Cyclic UMP + H2O <-> 3'-UMP + H+  (cytosol)
   Genes: vpn:A21D_00711

41. 3'-nucleotidase (3'-UMP), EC 3.1.3.6
   H2O + 3'-UMP -> Phosphate + Uridine  (cytosol)
   Genes: vpn:A21D_00711

42. 2',3'-Cyclic CMP 3'-nucleotidohydrolase, EC 3.1.4.16
   2',3'-Cyclic CMP + H2O <-> 3'-CMP + H+  (cytosol)
   Genes: vpn:A21D_00711

43. 3'-nucleotidase (3'-cMP), EC 3.1.3.6
   H2O + 3'-CMP -> Phosphate + Cytidine  (cytosol)
   Genes: vpn:A21D_00711

44. ODCase, EC 4.1.1.23
   H+ + Orotidylic acid -> CO2 + UMP  (cytosol)
   Genes: nfv:FAH67_02420

45. 5-Methylcytosine aminohydrolase, EC 3.5.4.1
   5-Methylcytosine + H2O + H+ <-> Thymine + NH3  (cytosol)
   Genes: nma:NMA1129

46. 5,6-Dihydrothymine:NAD+ oxidoreductase, EC 1.3.1.1
   Dihydrothymine + NAD <-> NADH + H+ + Thymine  (cytosol)
   Genes: cpor:BED41_04860

Genes: nla:NLA_15930, nla:NLA_13460, gct:GC56T3_0826, nla:NLA_11420, nla:NLA_1860, nmi:NMO_0292, dau:Daud_2046, nmc:NMC0370, nla:NLA_17990, haxi:HAALTHF_04080n, nmq:NMBM04240196_0675, hhm:BN341_18130, hdl:HALDL1_09755, sali:L593_11230, git:C6V83_10585, nme:NMB1324, ipo:Ilyop_2474, myv:G155_13275, nmi:NMO_1131, nla:NLA_11270, nme:NMB0106, nla:NLA_0470, nla:NLA_11350, nfv:FAH67_10480, nla:NLA_13880, pdag:4362423_00878, ttn:TTX_1445, nmn:NMCC_0865, nla:NLA_15720, bana:BARAN1_0251, pib:BBD41_29180, nmp:NMBB_1061, vpn:A21D_00711, nla:NLA_14560, nfv:FAH67_02420, nma:NMA1129, cpor:BED41_04860, nmm:NMBM01240149_0478, ncz:NCTC10294_00316